One subsystem of . (ModelSEED/MicrobiomeNotebooks), a genome-scale metabolic model of Ruminococcus flavefaciens: 10 reactions and 7 genes.
The model file names no subsystems; reactions are grouped by the subsystem or pathway that their identifiers have in BiGG, VMH, KEGG or MetaCyc, so a group may be only a fragment of its pathway.

1. 5-methyltetrahydrofolate:NADP+ oxidoreductase, EC 1.5.1.20
   NADP + 5-Methyltetrahydrofolate ⇌ NADPH + H+ + 5-10-Methylenetetrahydrofolate  (cytosol)
   Genes: KAAOMA_06230

2. 5,10-methylenetetrahydrofolate:NADP+ oxidoreductase, EC 1.5.1.5
   NADP + 5-10-Methylenetetrahydrofolate ⇌ NADPH + 5-10-Methenyltetrahydrofolate  (cytosol)
   Genes: KAAOMA_15160

3. 5,10-Methenyltetrahydrofolate 5-hydrolase(decyclizing), EC 3.5.4.9
   H2O + 5-10-Methenyltetrahydrofolate ⇌ H+ + 10-Formyltetrahydrofolate  (cytosol)
   Genes: KAAOMA_15160

4. rxn03005, EC 2.1.2.2
   2 H+ + Tetrahydrofolate + N-Formyl-GAR ⇌ H2O + 5-10-Methenyltetrahydrofolate + GAR  (cytosol)
   Genes: KAAOMA_16300

5. S-Aminomethyldihydrolipoylprotein:(6S)-tetrahydrofolate aminomethyltransferase (ammonia-forming), EC 2.1.2.10
   H2O + 5-10-Methenyltetrahydrofolate ⇌ H+ + 5-Formyltetrahydrofolate  (cytosol)
   Genes: KAAOMA_04020

6. 5-Formyltetrahydrofolate cyclo-ligase (ADP-forming), EC 6.3.3.2
   ATP + 5-Formyltetrahydrofolate → ADP + Phosphate + 5-10-Methenyltetrahydrofolate  (cytosol)
   Genes: KAAOMA_10110

7. 5-methyltetrahydrofolate:NAD+ oxidoreductase, EC 1.5.1.20
   NAD + 5-Methyltetrahydrofolate ⇌ NADH + H+ + 5-10-Methylenetetrahydrofolate  (cytosol)
   Genes: KAAOMA_06230

8. Formate:tetrahydrofolate ligase (ADP-forming), EC 6.3.4.3
   ATP + Formate + Tetrahydrofolate → ADP + Phosphate + 10-Formyltetrahydrofolate  (cytosol)
   Genes: KAAOMA_18990

9. 5,6,7,8-Tetrahydrofolate:NADP+ oxidoreductase, EC 1.5.1.3
   NADP + Tetrahydrofolate ⇌ NADPH + H+ + Dihydrofolate  (cytosol)
   Genes: KAAOMA_16980

10. Dihydrofolate:NADP+ oxidoreductase, EC 1.5.1.3
   NADP + Dihydrofolate ⇌ NADPH + H+ + Folate  (cytosol)
   Genes: KAAOMA_16980

Genes: KAAOMA_06230, KAAOMA_15160, KAAOMA_10110, KAAOMA_18990, KAAOMA_16300, KAAOMA_04020, KAAOMA_16980

Subsystem: One carbon pool by folate